One subsystem of iCN718 strain model 470.2122, a genome-scale metabolic model of Acinetobacter baumannii strain 470.2122: 18 reactions and 28 genes.

1. ATP phosphoribosyltransferase, EC 2.4.2.17
   ATP C10H12N5O13P3 + 5-Phospho-alpha-D-ribose 1-diphosphate → Diphosphate + 1-(5-Phosphoribosyl)-ATP  (cytosol)
   Genes: ABAYE2593 or ABAYE3132

2. Phosphoribosyl-ATP pyrophosphatase, EC 3.6.1.31
   H2O + 1-(5-Phosphoribosyl)-ATP → H+ + Diphosphate + 1-(5-Phosphoribosyl)-AMP  (cytosol)
   Genes: ABAYE3428

3. Phosphoribosyl-AMP cyclohydrolase, EC 3.5.4.19
   H2O + 1-(5-Phosphoribosyl)-AMP → 1-(5-Phosphoribosyl)-5-[(5-phosphoribosylamino)methylideneamino]imidazole-4-carboxamide  (cytosol)
   Genes: ABAYE3428

4. 1-(5-phosphoribosyl)-5-[(5-phosphoribosylamino)methylideneamino)imidazole-4-carboxamide isomerase, EC 5.3.1.16
   1-(5-Phosphoribosyl)-5-[(5-phosphoribosylamino)methylideneamino]imidazole-4-carboxamide → 5-[(5-phospho-1-deoxyribulos-1-ylamino)methylideneamino]-1-(5-phosphoribosyl)imidazole-4-carboxamide  (cytosol)
   Genes: ABAYE0250

5. Imidazole-glycerol-3-phosphate synthase, EC 2.4.2.-, 4.1.3.-, 4.3.2.
   L-Glutamine + 5-[(5-phospho-1-deoxyribulos-1-ylamino)methylideneamino]-1-(5-phosphoribosyl)imidazole-4-carboxamide → 5-Amino-1-(5-Phospho-D-ribosyl)imidazole-4-carboxamide + D-erythro-1-(Imidazol-4-yl)glycerol 3-phosphate + L-Glutamate + H+  (cytosol)
   Genes: ABAYE0243 or ABAYE0253

6. Imidazoleglycerol-phosphate dehydratase, EC 4.2.1.19
   D-erythro-1-(Imidazol-4-yl)glycerol 3-phosphate → H2O + 3-(Imidazol-4-yl)-2-oxopropyl phosphate  (cytosol)
   Genes: ABAYE0254

7. Histidinol-phosphate transaminase, EC 2.6.1.9
   L-Glutamate + 3-(Imidazol-4-yl)-2-oxopropyl phosphate → 2-Oxoglutarate + L-Histidinol phosphate  (cytosol)
   Genes: ABAYE3130

8. Histidinol-phosphatase, EC 3.1.3.15
   H2O + L-Histidinol phosphate → L-Histidinol + Phosphate  (cytosol)

9. Histidinol dehydrogenase, EC 1.1.1.23
   H2O + L-Histidinol + 2 Nicotinamide adenine dinucleotide → 3 H+ + L-Histidine + 2 Nicotinamide adenine dinucleotide - reduced  (cytosol)
   Genes: ABAYE3131

10. HnRNP arginine N methyltransferase, EC 2.1.1.-
   S-Adenosyl-L-methionine + L-Histidine → N pai Methyl L histidine C7H11N3O2 + S-Adenosyl-L-homocysteine + H+  (cytosol)
   Genes: ABAYE0624 or ABAYE2481 or ABAYE2566 or ABAYE2771 or ABAYE2871

11. Histidyl-tRNA synthetase, EC 6.1.1.21
   ATP C10H12N5O13P3 + L-Histidine + TRNA(His) → AMP C10H12N5O7P + L-Histidyl-tRNA(His) + Diphosphate  (cytosol)
   Genes: ABAYE3262

12. Histidase r, EC 4.3.1.3
   L-Histidine → Ammonium + Urocanate  (cytosol)
   Genes: ABAYE0076

13. Urocanase, EC 4.2.1.49
   H2O + Urocanate → 4-Imidazolone-5-propanoate  (cytosol)
   Genes: ABAYE0075

14. Imidazolonepropionase, EC 3.5.2, 3.5.2.7
   4-Imidazolone-5-propanoate + H2O → N-Formimidoyl-L-glutamate + H+  (cytosol)
   Genes: ABAYE0078

15. Formimidoylglutamase, EC 3.5.3.8
   N-Formimidoyl-L-glutamate + H2O + H+ → Formamide + L-Glutamate  (cytosol)
   Genes: ABAYE0079

16. Histidine decarboxylase, EC 4.1.1.22, 4.1.1.28
   2 H+ + L-Histidine ⇌ CO2 + Histamine extracellular  (cytosol)
   Genes: ABAYE1098

17. Imidazole acetaldeyde dehydrogenase, EC 1.2.1.3
   H2O + Imidazole-4-acetaldehyde + Nicotinamide adenine dinucleotide → 2 H+ + Imidazole-4-acetate + Nicotinamide adenine dinucleotide - reduced  (cytosol)
   Genes: ABAYE1028 or ABAYE1460 or ABAYE2333 or ABAYE2837

18. FBFMO
   2 Hydantoin-propionate ⇌ 2 Imidazole-4-acetate + O2  (cytosol)
   Genes: ABAYE0129 or ABAYE0435 or ABAYE2606 or ABAYE2614

Genes: ABAYE2593, ABAYE3132, ABAYE3428, ABAYE0250, ABAYE0243, ABAYE0253, ABAYE0254, ABAYE3130, ABAYE3131, ABAYE0624, ABAYE2481, ABAYE2566, ABAYE2771, ABAYE2871, ABAYE3262, ABAYE0076, ABAYE0075, ABAYE0078, ABAYE0079, ABAYE1028, ABAYE1460, ABAYE2333, ABAYE2837, ABAYE1098, ABAYE0129, ABAYE0435, ABAYE2606, ABAYE2614

Subsystem: Histidine metabolism